AGORA2 Escherichia coli SE11: Pyrimidine catabolism
Organism: Escherichia coli SE11
16 reactions and 10 genes.

1. Cytosine Deaminase (CSND), EC 3.5.4.1
   cytosine + Water + proton -> Ammonium + uracil  (cytosol)
   Genes: 6666666.59080.peg.477 or 6666666.59080.peg.496

2. Dihydrouracil Dehydrogenase (NADP) (DURAD), EC 1.3.1.2
   5,6-dihydrouracil + Nicotinamide adenine dinucleotide phosphate <-> proton + Nicotinamide adenine dinucleotide phosphate - reduced + uracil  (cytosol)
   Genes: 6666666.59080.peg.2600

3. Pyrimidine-Nucleoside Phosphorylase (Uracil) (PYNP2r), EC 2.4.2.2, 2.4.2.3
   hydrogenphosphate + Uridine <-> alpha-D-Ribose 1-phosphate + uracil  (cytosol)
   Genes: 6666666.59080.peg.4344

4. Dihydropyrimidinase (5, 6-Dihydrouracil) (DHPM1), EC 3.5.2.2
   5,6-dihydrouracil + Water -> N-carbamoyl-beta-alaninate + proton  (cytosol)
   Genes: 6666666.59080.peg.3350

5. Dihydropyrimidinase (Dihydrothymine) (DHPM2), EC 3.5.2.2
   5,6-dihydrothymine + Water -> 3-Ureidoisobutyrate + proton  (cytosol)
   Genes: 6666666.59080.peg.3350

6. Dihydrothymin Dehydrogenase (NADP) (DURAD2), EC 1.3.1.2
   5,6-dihydrothymine + Nicotinamide adenine dinucleotide phosphate <-> proton + Nicotinamide adenine dinucleotide phosphate - reduced + Thymine  (cytosol)
   Genes: 6666666.59080.peg.2600

7. Thymidine Phosphorylase (TMDPP), EC 2.4.2.2, 2.4.2.4
   hydrogenphosphate + Thymidine <-> 2-Deoxy-D-ribose 1-phosphate + Thymine  (cytosol)
   Genes: 6666666.59080.peg.4901

8. DUTP Diphosphatase (DUTPDP), EC 3.6.1.-, 3.6.1.23, 3.6.1.9
   dUTP + Water -> dUMP + proton + Diphosphate  (cytosol)
   Genes: 6666666.59080.peg.4148

9. 5-Nucleotidase (dUMP) (NTD1), EC 3.1.3.5, 3.1.3.89
   dUMP + Water -> Deoxyuridine + hydrogenphosphate  (cytosol)
   Genes: 6666666.59080.peg.642 or 6666666.59080.peg.3203

10. 5-Methylcytosine aminohydrolase (MCSNAH1r), EC 3.5.4.1
   5-Methylcytosine + Water + proton -> Ammonium + Thymine  (cytosol)
   Genes: 6666666.59080.peg.477 or 6666666.59080.peg.496

11. 5-Nucleotidase (UMP) (NTD2), EC 3.1.3.5
   Water + UMP -> hydrogenphosphate + Uridine  (cytosol)
   Genes: 6666666.59080.peg.642

12. 5-Nucleotidase (dCMP) (NTD3), EC 3.1.3.5, 3.1.3.89
   dCMP + Water -> Deoxycytidine + hydrogenphosphate  (cytosol)
   Genes: 6666666.59080.peg.642

13. Deoxycytidine Deaminase (DCYTD), EC 3.5.4.5
   Deoxycytidine + Water + proton -> Deoxyuridine + Ammonium  (cytosol)
   Genes: 6666666.59080.peg.2596

14. 5-Nucleotidase (CMP) (NTD4), EC 3.1.3.5, 3.1.3.91
   CMP + Water -> Cytidine + hydrogenphosphate  (cytosol)
   Genes: 6666666.59080.peg.642

15. Cytidine Deaminase (CYTD), EC 3.5.4.5
   Cytidine + Water + proton -> Ammonium + Uridine  (cytosol)
   Genes: 6666666.59080.peg.2596

16. 5-Nucleotidase (dTMP) (NTD5), EC 3.1.3.35, 3.1.3.5, 3.1.3.89
   dTMP + Water -> hydrogenphosphate + Thymidine  (cytosol)
   Genes: 6666666.59080.peg.642

Genes: 6666666.59080.peg.477, 6666666.59080.peg.496, 6666666.59080.peg.2596, 6666666.59080.peg.3350, 6666666.59080.peg.2600, 6666666.59080.peg.4148, 6666666.59080.peg.642, 6666666.59080.peg.3203, 6666666.59080.peg.4344, 6666666.59080.peg.4901